Glutamate metabolism in Escherichia coli DEC15A
Subsystem of AGORA2 Escherichia coli DEC15A, a genome-scale metabolic model of Escherichia coli DEC15A, version 2.01. It holds 11 reactions and 20 genes.

reaction | equation | compartment | EC | gene rule | PMID
D-Glutamate hydro-lyase (cyclizing) | D-Glutamate ⇌ 5-Oxo-D-proline + H2O | cytosol | - | BC78_RS09245 | -
glutamate racemase | D-Glutamate ⇌ L-glutamate | cytosol | 5.1.1.3 | 868206.3.4807.peg | -
4-aminobutyrate transaminase | 4-Aminobutanoate + 2-Oxoglutarate ⇌ L-glutamate + Succinic semialdehyde | cytosol | 2.6.1.19 | BC78_RS16275 or BC78_RS09075 | -
L-Alanine Transaminase | 2-Oxoglutarate + L-alanine ⇌ L-glutamate + Pyruvate | cytosol | 2.6.1.2 | 868206.3.2923.peg | -
ATP:L-glutamate 1-phosphotransferase | ATP + L-glutamate + H+ ⇌ ADP + L-Glutamyl 1-phosphate | cytosol | - | BC78_RS07740 or WP_000111269.1 | -
Glutamine Synthetase | ATP + L-glutamate + Ammonium → ADP + L-glutamine + H+ + phosphate | cytosol | 6.3.1.2 | 868206.3.4326_18.peg | -
glutaminase | L-glutamine + H2O → L-glutamate + Ammonium | cytosol | 1.4.1.13, 1.4.7.1, 3.5.1.2, 3.5.1.38, 4.3.3.6, 6.3.4.2, 6.3.5.2, 6.3.5.4, 6.3.5.5 | 868206.3.1912.peg or 868206.3.493.peg | -
Glutamate Decarboxylase | L-glutamate + H+ → 4-Aminobutanoate + CO2 | cytosol | 4.1.1.15 | (BC78_RS04810 or BC78_RS15420) or (WP_000978649.1 or WP_001295380.1) | -
glutamate dehydrogenase (NADP) | L-glutamate + H2O + NADP+ ⇌ 2-Oxoglutarate + H+ + NADPH + Ammonium | cytosol | 1.4.1.4 | 868206.3.2228_8.peg | -
L-Glutamate:NADP+ oxidoreductase (transaminating) | 2 L-glutamate + NADP+ ⇌ 2-Oxoglutarate + L-glutamine + H+ + NADPH | cytosol | 1.4.1.13 | BC78_RS06230 and (BC78_RS09165 or BC78_RS06225) | -
glutamate synthase (NADH2) | 2-Oxoglutarate + L-glutamine + H+ + NADH → 2 L-glutamate + NAD+ | cytosol | 1.4.1.13 | 868206.3.3901_1.peg or 868206.3.3902_2.peg | -

Genes: BC78_RS16275, BC78_RS09075, 868206.3.2923.peg, BC78_RS07740, WP_000111269.1, 868206.3.4326_18.peg, BC78_RS04810, BC78_RS15420, WP_000978649.1, WP_001295380.1, 868206.3.2228_8.peg, BC78_RS09245, 868206.3.1912.peg, 868206.3.493.peg, BC78_RS06230, BC78_RS09165, BC78_RS06225, 868206.3.4807.peg, 868206.3.3901_1.peg, 868206.3.3902_2.peg